Pathway: Ribosome - Sphingopyxis sp. EG6
KEGG pathway speg03010
Organism: Sphingopyxis sp. EG6 (Prokaryotes > Bacteria > Alphaproteobacteria > Sphingopyxis)
Genes are placed on KEGG's reference pathway by orthology. The organism may not use every step.
Only part of this genome's gene assignments is listed here.
Class: Genetic Information Processing > Translation

## Genes
- rplA (SPYCW_0880): large subunit ribosomal protein L1 [K02863]
- rplJ (SPYCW_0895): large subunit ribosomal protein L10 [K02864]
- rplK (SPYCW_0879): large subunit ribosomal protein L11 [K02867]
- rplN (SPYCW_3273): large subunit ribosomal protein L14 [K02874]
- rplO (SPYCW_3283): large subunit ribosomal protein L15 [K02876]
- rplP (SPYCW_3270): large subunit ribosomal protein L16 [K02878]
- rplQ (SPYCW_0386): large subunit ribosomal protein L17 [K02879]
- rplR (SPYCW_3279): large subunit ribosomal protein L18 [K02881]
- rplB (SPYCW_3266): large subunit ribosomal protein L2 [K02886]
- rplT (SPYCW_3300): large subunit ribosomal protein L20 [K02887]
- rplU (SPYCW_2839): large subunit ribosomal protein L21 [K02888]
- rplV (SPYCW_3268): large subunit ribosomal protein L22 [K02890]
- rplW (SPYCW_3265): large subunit ribosomal protein L23 [K02892]
- rplX (SPYCW_3274): large subunit ribosomal protein L24 [K02895]
- SPYCW_1926: large subunit ribosomal protein L25 [K02897]
- rpmA (SPYCW_2840): large subunit ribosomal protein L27 [K02899]
- rpmB (SPYCW_3692): large subunit ribosomal protein L28 [K02902]
- rpmC (SPYCW_3271): large subunit ribosomal protein L29 [K02904]
- rplC (SPYCW_3263): large subunit ribosomal protein L3 [K02906]
- rpmD (SPYCW_3281): large subunit ribosomal protein L30 [K02907]
- rpmE (SPYCW_2275): large subunit ribosomal protein L31 [K02909]
- rpmF (SPYCW_2109): large subunit ribosomal protein L32 [K02911]
- rpmG (SPYCW_3311): large subunit ribosomal protein L33 [K02913]
- rpmH (SPYCW_0018): large subunit ribosomal protein L34 [K02914]
- rpmI (SPYCW_3301): large subunit ribosomal protein L35 [K02916]
- rpmJ (SPYCW_3324): large subunit ribosomal protein L36 [K02919]
- rplE (SPYCW_3275): large subunit ribosomal protein L5 [K02931]
- rplL (SPYCW_0896): large subunit ribosomal protein L7/L12 [K02935]
- rplI (SPYCW_2224): large subunit ribosomal protein L9 [K02939]
- rpsA (SPYCW_1025): small subunit ribosomal protein S1 [K02945]
- rpsK (SPYCW_0389): small subunit ribosomal protein S11 [K02948]
- rpsL (SPYCW_3258): small subunit ribosomal protein S12 [K02950]
- rpsM (SPYCW_0390): small subunit ribosomal protein S13 [K02952]
- rpsN (SPYCW_3276): small subunit ribosomal protein S14 [K02954]
- rpsO (SPYCW_2643): small subunit ribosomal protein S15 [K02956]
- rpsP (SPYCW_2805): small subunit ribosomal protein S16 [K02959]
- rpsQ (SPYCW_3272): small subunit ribosomal protein S17 [K02961]
- rpsR (SPYCW_2223): small subunit ribosomal protein S18 [K02963]
- rpsS (SPYCW_3267): small subunit ribosomal protein S19 [K02965]
- rpsB (SPYCW_2286): small subunit ribosomal protein S2 [K02967]
- rpsT (SPYCW_3724): 30S ribosomal protein S20 [K02968]
- rpsU (SPYCW_2090): small subunit ribosomal protein S21 [K02970]
- rpsC (SPYCW_3269): small subunit ribosomal protein S3 [K02982]
- rpsD (SPYCW_1134): small subunit ribosomal protein S4 [K02986]
- rpsE (SPYCW_3280): small subunit ribosomal protein S5 [K02988]
- rpsF (SPYCW_2222): small subunit ribosomal protein S6 [K02990]
- rpsG (SPYCW_3259): small subunit ribosomal protein S7 [K02992]
- rpsH (SPYCW_3277): small subunit ribosomal protein S8 [K02994]
- rpsI (SPYCW_0454): small subunit ribosomal protein S9 [K02996]
